AGORA2 Staphylococcus aureus PPUKM 261 2009: Tryptophan metabolism
Organism: Staphylococcus aureus PPUKM 261 2009
9 reactions and 12 genes.

1. Acetyl Coenzyme A C-Acetyltransferase (ACACT1r), EC 2.3.1.9
   2 Acetyl-CoA <-> Acetoacetyl-CoA + CoA  (cytosol)
   Genes: C766_RS0102010 or C766_RS0102010

2. anthranilate synthase (ANS), EC 4.1.3.27
   chorismate + L-glutamine -> anthranilate + L-glutamate + H+ + Pyruvate  (cytosol)
   Genes: 1235275.3.1407_1.peg or 1235275.3.1408_2.peg

3. anthranilate phosphoribosyltransferase (ANPRT), EC 2.4.2.18
   anthranilate + 5-Phospho-alpha-D-ribose 1-diphosphate -> Diphosphate + N-(5-Phospho-D-ribosyl)anthranilate  (cytosol)
   Genes: 1235275.3.1409_5.peg

4. phosphoribosylanthranilate isomerase (PRAI), EC 5.3.1.24
   N-(5-Phospho-D-ribosyl)anthranilate <-> 1-(2-Carboxyphenylamino)-1-deoxy-D-ribulose 5-phosphate  (cytosol)
   Genes: 1235275.3.1411_6.peg

5. indole-3-glycerol-phosphate synthase (IGPS), EC 4.1.1.48
   1-(2-Carboxyphenylamino)-1-deoxy-D-ribulose 5-phosphate + H+ -> C-(3-Indolyl)-glycerol 3-phosphate + CO2 + H2O  (cytosol)
   Genes: 1235275.3.1410_9.peg

6. tryptophan synthase (indoleglycerol phosphate) (TRPS1), EC 4.2.1.20
   C-(3-Indolyl)-glycerol 3-phosphate + L-serine -> Glyceraldehyde 3-phosphate + H2O + L-tryptophan  (cytosol)
   Genes: 1235275.3.1412_11.peg or 1235275.3.1413_10.peg

7. (1S,2R)-1-C-(indol-3-yl)glycerol 3-phosphate (TRPS3r), EC 4.2.1.20
   C-(3-Indolyl)-glycerol 3-phosphate <-> Glyceraldehyde 3-phosphate + Indole  (cytosol)
   Genes: C766_RS0106850 and C766_RS0106855

8. tryptophan synthase (indole) (TRPS2), EC 4.2.1.122, 4.2.1.20
   Indole + L-serine -> H2O + L-tryptophan  (cytosol)
   Genes: C766_RS0106855 and C766_RS0106850

9. anthranilate synthase 2 (ANS2), EC 4.1.3.27
   chorismate + Ammonium -> anthranilate + H2O + H+ + Pyruvate  (cytosol)
   Genes: C766_RS0106825 and C766_RS0106830

Genes: C766_RS0102010, 1235275.3.1409_5.peg, 1235275.3.1407_1.peg, 1235275.3.1408_2.peg, C766_RS0106825, C766_RS0106830, 1235275.3.1410_9.peg, 1235275.3.1411_6.peg, 1235275.3.1412_11.peg, 1235275.3.1413_10.peg, C766_RS0106855, C766_RS0106850